# Methylglyoxal Degradation IV (SMP0667311)

Organism: Bacillus subtilis
Category: Metabolite Pathway / Metabolic
Propagated by homology from SMP0002090

## Description
Methylglyoxal, also known as pyruvaldehyde, is a cytotoxic compound derived from pyruvic acid. In E. coli, there are at least eight pathways that are responsible for the detoxification of methylglyoxal. The first reaction in this pathway is the reduction of pyruvaldehyde to (S)-lactaldehyde, along with the cofactor NADH, catalyzed by 2,5-diketo-D-gluconic acid reductase subunits A and B. Following this, (S)-lactaldehyde is dehydrogenated into L-lactic acid by the lactaldehyde dehydrogenase enzyme, also using NAD as a cofactor. Finally, L-lactic acid is converted to pyruvic acid by L-lactate dehydrogenase in a reaction involving the reduction of an electron acceptor. Pyruvic acid is then used in glycolysis and pyruvate dehydrogenase pathways.